One subsystem of EMBL GEMs Prevotella aurantiaca JCM 15754, a genome-scale metabolic model of Prevotella aurantiaca JCM 15754: 15 reactions and 11 genes.
The model file names no subsystems; reactions are grouped by the subsystem or pathway that their identifiers have in BiGG, VMH, KEGG or MetaCyc, so a group may be only a fragment of its pathway.

1. 3-deoxy -D-manno-octulosonic -acid 8-phosphate synthase, EC 2.5.1.55
   D-Arabinose 5-phosphate + H2O + Phosphoenolpyruvate -> 3-Deoxy-D-manno-octulosonate 8-phosphate + Phosphate  (cytosol)
   Genes: kdsA

2. 3-deoxy-manno-octulosonate-8-phosphatase, EC 3.1.3.45
   H2O + 3-Deoxy-D-manno-octulosonate 8-phosphate -> 3-Deoxy-D-manno-2-octulosonate + Phosphate  (cytosol)

3. 3-deoxy-manno-octulosonate cytidylyltransferase, EC 2.7.7.38
   CTP + 3-Deoxy-D-manno-2-octulosonate -> CMP-3-deoxy-D-manno-octulosonate + Diphosphate  (cytosol)
   Genes: WP_025000116.1

4. 3-deoxy-D-manno-octulosonic acid transferase, EC 2.4.99.12
   CMP-3-deoxy-D-manno-octulosonate + 2,3,2'3'-Tetrakis(beta-hydroxymyristoyl)-D-glucosaminyl-1,6-beta-D-glucosamine 1,4'-bisphosphate -> CMP + H+ + KDO-lipid IV(A)  (cytosol)

5. 3-deoxy-D-manno-octulosonic acid transferase, EC 2.4.99.13
   CMP-3-deoxy-D-manno-octulosonate + KDO-lipid IV(A) -> CMP + H+ + KDO(2)-lipid IV(A)  (cytosol)

6. Endotoxin Synthesis (palmitoleoyl ACP)
   Cis-hexadec-9-enoyl-[acyl-carrier protein] (n-C16:1) + KDO(2)-lipid IV(A) -> Acyl carrier protein + KDO(2)-lipid IV(A) with palmitoleoyl  (cytosol)

7. UDP-N-acetylglucosamine acyltransferase, EC 2.3.1.129
   (R)-3-Hydroxytetradecanoyl-[acyl-carrier protein] + UDP-N-acetyl-D-glucosamine <-> Acyl carrier protein + UDP-3-O-(3-hydroxytetradecanoyl)-N-acetylglucosamine  (cytosol)
   Genes: WP_025000986.1 or WP_025001354.1 or (HXN26_RS03230 and WP_025001354.1)

8. UDP-3-O-acetylglucosamine deacetylase, EC 3.5.1.108
   H2O + UDP-3-O-(3-hydroxytetradecanoyl)-N-acetylglucosamine -> Acetate + UDP-3-O-(3-hydroxytetradecanoyl)-D-glucosamine  (cytosol)
   Genes: WP_025001353.1

9. UDP-3-O-(3-hydroxymyristoyl)glucosamine acyltransferase, EC 2.3.1.191
   (R)-3-Hydroxytetradecanoyl-[acyl-carrier protein] + UDP-3-O-(3-hydroxytetradecanoyl)-D-glucosamine -> Acyl carrier protein + H+ + UDP-2,3-bis(3-hydroxytetradecanoyl)glucosamine  (cytosol)
   Genes: WP_025001352.1

10. Lipid A disaccaride synthase, EC 2.4.1.182
   2,3-Bis(3-hydroxytetradecanoyl)-beta-D-glucosaminyl 1-phosphate + UDP-2,3-bis(3-hydroxytetradecanoyl)glucosamine -> H+ + Lipid A Disaccharide + UDP  (cytosol)
   Genes: lpxB

11. Tetraacyldisaccharide 4'kinase, EC 2.7.1.130
   ATP + Lipid A Disaccharide -> ADP + H+ + 2,3,2'3'-Tetrakis(beta-hydroxymyristoyl)-D-glucosaminyl-1,6-beta-D-glucosamine 1,4'-bisphosphate  (cytosol)
   Genes: WP_025000837.1

12. UDP-sugar hydrolase, EC 3.6.1.54
   H2O + UDP-2,3-bis(3-hydroxytetradecanoyl)glucosamine -> 2 H+ + 2,3-Bis(3-hydroxytetradecanoyl)-beta-D-glucosaminyl 1-phosphate + UMP  (cytosol)
   Genes: HXN26_RS08355

13. Endotoxin Synthesis (myristoyl transferase)
   KDO(2)-lipid IV(A) with palmitoleoyl + Myristoyl-ACP (n-C14:0ACP) -> Acyl carrier protein + Cold adapted KDO(2)-lipid (A)  (cytosol)

14. Lipid (cold) A transport via ABC system (periplasm)
   ATP [cytosol] + H2O [cytosol] + Cold adapted KDO(2)-lipid (A) [cytosol] -> ADP [cytosol] + H+ [cytosol] + Phosphate [cytosol] + Cold adapted KDO(2)-lipid (A) [periplasm]
   Genes: WP_025000375.1

15. Cold lipid A transport via vector (periplasm to extracellular)
   Cold adapted KDO(2)-lipid (A) [periplasm] -> Cold adapted KDO(2)-lipid (A) [extracellular space]

Genes: WP_025000116.1, kdsA, WP_025000375.1, lpxB, WP_025000837.1, WP_025001352.1, WP_025000986.1, WP_025001354.1, HXN26_RS03230, WP_025001353.1, HXN26_RS08355

Subsystem: Lipopolysaccharide Biosynthesis / Recycling